# Cardiolipin Biosynthesis CL(20:4(5Z,8Z,11Z,14Z)/20:3(5Z,8Z,11Z)/18:2(9Z,12Z)/18:2(9Z,12Z)) (SMP0029697, PW030574)

Organism: Homo sapiens
Category: Metabolite Pathway / Metabolic

## Summary
Cardiolipin (CL) is an important component of the inner mitochondrial membrane where it constitutes about 20% of the total lipid composition. It is essential for the optimal function of numerous enzymes that are involved in mitochondrial energy metabolism. (Wikipedia) Cardiolipin biosynthesis occurs mainly in the mitochondria, but there also exists an alternative synthesis route for CDP-diacylglycerol that takes place in the endoplasmic reticulum. This second route may supplement this pathway. All membrane-localized enzymes are coloured dark green in the image. First, dihydroxyacetone phosphate (or glycerone phosphate) from glycolysis is used by the cytosolic enzyme glycerol-3-phosphate dehydrogenase [NAD(+)] to synthesize sn-glycerol 3-phosphate. Second, the mitochondrial outer membrane enzyme glycerol-3-phosphate acyltransferase esterifies an acyl-group to the sn-1 position of sn-glycerol 3-phosphate to form 1-acyl-sn-glycerol 3-phosphate (lysophosphatidic acid or LPA). Third, the enzyme 1-acyl-sn-glycerol-3-phosphate acyltransferase converts LPA into phosphatidic acid (PA or 1,2-diacyl-sn-glycerol 3-phosphate) by esterifying an acyl-group to the sn-2 position of the glycerol backbone. PA is then transferred to the inner mitochondrial membrane to continue cardiolipin synthesis. Fourth, magnesium-dependent phosphatidate cytidylyltransferase catalyzes the conversion of PA into CDP-diacylglycerol. Fifth, CDP-diacylglycerol--glycerol-3-phosphate 3-phosphatidyltransferase synthesizes phosphatidylglycerophosphate (PGP). Sixth, phosphatidylglycerophosphatase and protein-tyrosine phosphatase dephosphorylates PGP to form phosphatidylglycerol (PG). Last, cardiolipin synthase catalyzes the synthesis of cardiolipin by transferring a phosphatidyl group from a second CDP-diacylglycerol to PG. It requires a divalent metal cation cofactor.

## Steps
1. NADH + Dihydroxyacetone phosphate + Hydrogen Ion => NAD + Glycerol 3-phosphate; enzyme: Glycerol-3-phosphate dehydrogenase [NAD(+)], cytoplasmic (GPD1)
2. Arachidonyl-CoA + Glycerol 3-phosphate => Coenzyme A + LPA(20:4(5Z,8Z,11Z,14Z)/0:0); enzyme: Glycerol-3-phosphate acyltransferase 1, mitochondrial (GPAM)
3. LPA(20:4(5Z,8Z,11Z,14Z)/0:0) + Meadoyl-CoA => Coenzyme A + PA(20:4(5Z,8Z,11Z,14Z)/20:3(5Z,8Z,11Z)); enzyme: 1-acyl-sn-glycerol-3-phosphate acyltransferase epsilon (AGPAT5)
4. Cytidine triphosphate + PA(20:4(5Z,8Z,11Z,14Z)/20:3(5Z,8Z,11Z)) => CDP-DG(20:4(5Z,8Z,11Z,14Z)/20:3(5Z,8Z,11Z)) + Pyrophosphate; enzyme: Phosphatidate cytidylyltransferase 2 (CDS2); EC 2.7.7.41
5. CDP-DG(20:4(5Z,8Z,11Z,14Z)/20:3(5Z,8Z,11Z)) + Glycerol 3-phosphate => Cytidine monophosphate + PGP(20:4(5Z,8Z,11Z,14Z)/20:3(5Z,8Z,11Z)); enzyme: CDP-diacylglycerol--glycerol-3-phosphate 3-phosphatidyltransferase, mitochondrial (PGS1); EC 2.7.8.5
6. Water + PGP(20:4(5Z,8Z,11Z,14Z)/20:3(5Z,8Z,11Z)) => PG(20:4(5Z,8Z,11Z,14Z)/20:3(5Z,8Z,11Z)) + Phosphate; enzyme: Phosphatidylglycerophosphatase and protein-tyrosine phosphatase 1 (PTPMT1)
7. CDP-DG(18:2(9Z,12Z)/18:2(9Z,12Z)) + PG(20:4(5Z,8Z,11Z,14Z)/20:3(5Z,8Z,11Z)) => Cytidine monophosphate + CL(20:4(5Z,8Z,11Z,14Z)/20:3(5Z,8Z,11Z)/18:2(9Z,12Z)/18:2(9Z,12Z)); enzyme: Cardiolipin synthase (CRLS1)

## Linked pathways
Glycolysis via Dihydroxyacetone phosphate

## Proteins
Phosphatidate cytidylyltransferase 2 (CDS2, O95674); Cardiolipin synthase (CRLS1, Q9UJA2); CDP-diacylglycerol--glycerol-3-phosphate 3-phosphatidyltransferase, mitochondrial (PGS1, Q32NB8); Glycerol-3-phosphate acyltransferase 1, mitochondrial (GPAM, Q9HCL2); Glycerol-3-phosphate dehydrogenase [NAD(+)], cytoplasmic (GPD1, P21695); Phosphatidylglycerophosphatase and protein-tyrosine phosphatase 1 (PTPMT1, Q8WUK0); 1-acyl-sn-glycerol-3-phosphate acyltransferase epsilon (AGPAT5, Q9NUQ2)

## Metabolites
Arachidonyl-CoA; CDP-DG(18:2(9Z,12Z)/18:2(9Z,12Z)); CDP-DG(20:4(5Z,8Z,11Z,14Z)/20:3(5Z,8Z,11Z)); CL(20:4(5Z,8Z,11Z,14Z)/20:3(5Z,8Z,11Z)/18:2(9Z,12Z)/18:2(9Z,12Z)); Coenzyme A; Cytidine monophosphate; Cytidine triphosphate; Dihydroxyacetone phosphate; Glycerol 3-phosphate; Hydrogen Ion; LPA(20:4(5Z,8Z,11Z,14Z)/0:0); Meadoyl-CoA; NAD; NADH; PA(20:4(5Z,8Z,11Z,14Z)/20:3(5Z,8Z,11Z)); PG(20:4(5Z,8Z,11Z,14Z)/20:3(5Z,8Z,11Z)); PGP(20:4(5Z,8Z,11Z,14Z)/20:3(5Z,8Z,11Z)); Phosphate; Pyrophosphate; Water

## References
PMID 16678169, PMID 21173190, PMID 22409430, PMID 18238778, PMID 16460752, PMID 24549054, PMID 7772607, PMID 14702039, PMID 17974005